Staphylococcus aureus subsp. aureus N315 (matthiaskoenig/cy3sbml): Oxidative Phosphorylation
Organism: Staphylococcus aureus subsp. aureus N315
16 reactions and 32 genes.
The model file names no subsystems; reactions are grouped by the subsystem or pathway that their identifiers have in BiGG, VMH, KEGG or MetaCyc, so a group may be only a fragment of its pathway.

- Phosphate [cytosol] + ADP [cytosol] + 4 H+ [extracellular] <=> H2O [cytosol] + 3 H+ [cytosol] + ATP [cytosol]. ATP synthase (four protons for one ATP) (EC 3.6.3.14), encoded by SA_RS10995 and SA_RS11000 and SA_RS10965 and SA_RS10960 and SA_RS10985 and SA_RS10980 and SA_RS10970 and SA_RS10990 and SA_RS10975.
- 2 H+ [cytosol] + 0.5 O2 [cytosol] + Ubiquinol-8 [cytosol] => H2O [cytosol] + 2 H+ [extracellular] + Ubiquinone-8 [cytosol]. cytochrome oxidase bd (ubiquinol-8: 2 protons), encoded by SA_RS05170 and SA_RS05165 and SA_RS05175 and SA_RS05160 and SA_RS05310 and SA_RS05315.
- Glycerol 3-phosphate + Ubiquinone-8 => Dihydroxyacetone phosphate + Ubiquinol-8 in the cytosol. glycerol-3-phosphate dehydrogenase (ubiquinone-8), encoded by SA_RS06450.
- Glycerol 3-phosphate + 2-Demethylmenaquinone 8 => 2-Demethylmenaquinol 8 + Dihydroxyacetone phosphate in the cytosol. glycerol-3-phosphate dehydrogenase (demethylmenaquinone-8) (EC 1.1.99.5), encoded by SA_RS06450.
- H+ + NADH + Ubiquinone-8 => NAD+ + Ubiquinol-8 in the cytosol. NADH dehydrogenase (ubiquinone-8 ), encoded by SA_RS02350 and SA_RS04560 and SA_RS04630 and SA_RS09000 and SA_RS04575 and SA_RS03335.
- 3.8 H+ [cytosol] + NADH [cytosol] + 2-Demethylmenaquinone 8 [cytosol] => 2-Demethylmenaquinol 8 [cytosol] + NAD+ [cytosol] + 2.8 H+ [extracellular]. NADH dehydrogenase (demethylmenaquinone-8 & 2.8 protons) (EC 1.6.5.3), encoded by SA_RS02350 and SA_RS04560 and SA_RS04630 and SA_RS09000 and SA_RS04575 and SA_RS03335.
- H+ + NADH + 2-Demethylmenaquinone 8 => 2-Demethylmenaquinol 8 + NAD+ in the cytosol. NADH dehydrogenase (demethylmenaquinone-8 & 0 protons), encoded by SA_RS02350 and SA_RS04560 and SA_RS04630 and SA_RS09000 and SA_RS04575 and SA_RS03335.
- NADPH + NAD+ => NADP+ + NADH in the cytosol. NAD transhydrogenase (EC 1.6.1.1, 1.6.1.2, 1.6.1.3), no gene assigned.
- 2 H+ [cytosol] + Nitrate [cytosol] + Ubiquinol-8 [cytosol] => H2O [cytosol] + Nitrite [cytosol] + 2 H+ [extracellular] + Ubiquinone-8 [cytosol]. Nitrate reductase (Ubiquinol-8), encoded by narH and narZ and SA_RS12525 and SA_RS12520.
- H2O + Pyruvate + Ubiquinone-8 => Acetate + CO2 + Ubiquinol-8 in the cytosol. pyruvate oxidase, encoded by SA_RS13340.
- FADH2 + Ubiquinone-8 <=> FAD + Ubiquinol-8 in the cytosol. succinate dehyrdogenase, encoded by sdhA and sdhB and SA_RS05635.
- NADPH + H+ + Oxidized thioredoxin => Reduced thioredoxin + NADP+ in the cytosol. thioredoxin reductase (NADPH) (EC 1.6.4.5, 1.8.1.9), encoded by SA_RS12410 or SA_RS04090.
- Glycerol 3-phosphate + Menaquinone 8 => Menaquinol 8 + Dihydroxyacetone phosphate in the cytosol. glycerol-3-phosphate dehydrogenase (menaquinone-8), encoded by SA_RS06450.
- Menaquinol 8 [cytosol] + 2 H+ [cytosol] + Nitrate [cytosol] => H2O [cytosol] + Menaquinone 8 [cytosol] + Nitrite [cytosol] + 2 H+ [extracellular]. Nitrate reductase (Menaquinol-8), encoded by narH and narZ and SA_RS12525 and SA_RS12520.
- Menaquinone 8 + H+ + NADH => Menaquinol 8 + NAD+ in the cytosol. NADH dehydrogenase (menaquinone-8 & 0 protons), encoded by SA_RS02350 and SA_RS04560 and SA_RS04630 and SA_RS09000 and SA_RS04575 and SA_RS03335.
- Menaquinone 8 [cytosol] + 3 H+ [cytosol] + NADH [cytosol] => Menaquinol 8 [cytosol] + NAD+ [cytosol] + 2 H+ [extracellular]. NADH dehydrogenase (menaquinone-8 & 2 protons) (EC 1.6.5.3), encoded by SA_RS02350 and SA_RS04560 and SA_RS04630 and SA_RS09000 and SA_RS04575 and SA_RS03335.